Urea cycle in Escherichia coli P0302293 8
Subsystem of AGORA2 Escherichia coli P0302293 8, a genome-scale metabolic model of Escherichia coli P0302293 8, version 2.01. It holds 7 reactions and 10 genes.

- Acetyl-CoA + L-glutamate → N-acetyl-L-glutamate(2-) + CoA + H+ in the cytosol. N-acetylglutamate synthase (EC 2.3.1.1), encoded by 1116077.3.3320_1.peg.
- N(2)-acetyl-L-ornithine + H2O ⇌ Acetate + Ornithine in the cytosol. Acetylornithine deacetylase, reversible (EC 3.5.1.14, 3.5.1.16), encoded by 1116077.3.1688_14.peg or 1116077.3.2065_10.peg or 1116077.3.3156_14.peg or 1116077.3.3928_8.peg.
- Carbamoyl phosphate + Ornithine ⇌ L-citrulline + H+ + phosphate in the cytosol. ornithine carbamoyltransferase (EC 2.1.3.3), encoded by 1116077.3.4916_21.peg.
- H+ + Ornithine → CO2 + Putrescine in the cytosol. Ornithine Decarboxylase (EC 4.1.1.17), encoded by ECP03022938_RS19395 or ECP03022938_RS07660.
- S-Adenosylmethioninamine + Putrescine → 5-Methylthioadenosine + H+ + Spermidine in the cytosol. Spermidine Synthase (EC 2.5.1.16), encoded by ECP03022938_RS22200.
- 2-acetamido-5-oxopentanoate + NADP+ + phosphate ⇌ N-acetyl-L-gamma-glutamyl phosphate(3-) + H+ + NADPH in the cytosol. N-acetyl-g-glutamyl-phosphate reductase (EC 1.2.1.38), encoded by 1116077.3.4609.peg.
- L-Glutamate 5-semialdehyde → 1-Pyrroline-5-carboxylate + H2O + H+ in the cytosol. L-Glutamate 5-Semialdehyde Dehydratase (Spontaneous), no gene assigned.

Genes: 1116077.3.3320_1.peg, 1116077.3.1688_14.peg, 1116077.3.2065_10.peg, 1116077.3.3156_14.peg, 1116077.3.3928_8.peg, 1116077.3.4609.peg, 1116077.3.4916_21.peg, ECP03022938_RS19395, ECP03022938_RS07660, ECP03022938_RS22200